Pathway: Ubiquinone and other terpenoid-quinone biosynthesis - Salmonella enterica subsp. enterica serovar Typhi Ty21a
KEGG pathway sent00130
Organism: Salmonella enterica subsp. enterica serovar Typhi Ty21a (Prokaryotes > Bacteria > Enterobacteria > Salmonella)
Derived from the reference map by orthology, which does not show that the pathway is active here.
Class: Metabolism > Metabolism of cofactors and vitamins

Ubiquinone (UQ), also called coenzyme Q, and plastoquinone (PQ) are electron carriers in oxidative phosphorylation and photosynthesis, respectively. The quinoid nucleus of ubiquinone is derived from the shikimate pathway; 4-hydroxybenzoate is directly formed from chorismate in bacteria, while it can be formed from either chorismate or tyrosine in yeast. The following biosynthesis of terpenoid moiety involves reactions of prenylation, decarboxylation, and three hydroxylations alternating with three methylations. The order of these reactions are somewhat different between bacteria and yeast. Phylloquinone (vitamin K1), menaquinone (vitamin K2), and tocopherol (vitamin E) are fat-soluble vitamins. Phylloquinone is a compound present in all photosynthetic plants serving as a cofactor for photosystem I-mediated electron transport. Menaquinone is an obligatory component of the electron-transfer pathway in bacteria.

## Menaquinone biosynthesis, chorismate (+ polyprenyl-PP) => menaquinol (module M00116, complete in this genome)
1) Chorismate <=> Isochorismate (R01717, EC 5.4.4.2). Catalysed by isochorismate synthase: TY21A_11530; menaquinone-specific isochorismate synthase: TY21A_02815.
2) Isochorismate => 2-Succinyl-5-enolpyruvyl-6-hydroxy-3-cyclohexene-1-carboxylate. Isochorismate + 2-Oxoglutarate <=> 2-Succinyl-5-enolpyruvyl-6-hydroxy-3-cyclohexene-1-carboxylate + CO2 (R08165, EC 2.2.1.9). Catalysed by 2-succinyl-5-enolpyruvyl-6-hydroxy-3-cyclohexene-1-carboxylate synthase: TY21A_02820.
3) 2-Succinyl-5-enolpyruvyl-6-hydroxy-3-cyclohexene-1-carboxylate => (1R,6R)-6-Hydroxy-2-succinylcyclohexa-2,4-diene-1-carboxylate. 2-Succinyl-5-enolpyruvyl-6-hydroxy-3-cyclohexene-1-carboxylate <=> (1R,6R)-6-Hydroxy-2-succinylcyclohexa-2,4-diene-1-carboxylate + Pyruvate (R08166, EC 4.2.99.20). Catalysed by 2-succinyl-6-hydroxy-2,4-cyclohexadiene-1-carboxylate synthase: TY21A_02825.
4) (1R,6R)-6-Hydroxy-2-succinylcyclohexa-2,4-diene-1-carboxylate => 2-Succinylbenzoate. 2-Succinylbenzoate + H2O <=> (1R,6R)-6-Hydroxy-2-succinylcyclohexa-2,4-diene-1-carboxylate (R04031, EC 4.2.1.113). Catalysed by o-succinylbenzoate synthase: TY21A_02835.
5) 2-Succinylbenzoate => 2-Succinylbenzoyl-CoA. ATP + 2-Succinylbenzoate + CoA <=> AMP + Diphosphate + 2-Succinylbenzoyl-CoA (R04030, EC 6.2.1.26). Catalysed by o-succinylbenzoate---CoA ligase: TY21A_02840.
6) 2-Succinylbenzoyl-CoA <=> 1,4-Dihydroxy-2-naphthoyl-CoA. 2-Succinylbenzoyl-CoA <=> 1,4-Dihydroxy-2-naphthoyl-CoA + H2O (R07263, EC 4.1.3.36). Catalysed by naphthoate synthase: TY21A_02830.
7) 1,4-Dihydroxy-2-naphthoyl-CoA => 1,4-Dihydroxy-2-naphthoate. 1,4-Dihydroxy-2-naphthoyl-CoA + H2O <=> 1,4-Dihydroxy-2-naphthoate + CoA (R07262, EC 3.1.2.28). Catalysed by 1,4-dihydroxy-2-naphthoyl-CoA hydrolase: TY21A_06270.
8) 1,4-Dihydroxy-2-naphthoate + all-trans-Polyprenyl diphosphate => Demethylmenaquinol. all-trans-Polyprenyl diphosphate + 1,4-Dihydroxy-2-naphthoate <=> Demethylmenaquinol + Diphosphate + CO2 (R10757, EC 2.5.1.74). Catalysed by 1,4-dihydroxy-2-naphthoate polyprenyltransferase: TY21A_17825.
9) Demethylmenaquinol => Menaquinol. Demethylmenaquinol + S-Adenosyl-L-methionine <=> Menaquinol + S-Adenosyl-L-homocysteine (R09736, EC 2.1.1.163). Catalysed by demethylmenaquinone methyltransferase / 2-methoxy-6-polyprenyl-1,4-benzoquinol methylase: ubiE (TY21A_16860).

## Ubiquinone biosynthesis, prokaryotes, chorismate (+ polyprenyl-PP) => ubiquinol (module M00117, complete in this genome)
1) Chorismate <=> 4-Hydroxybenzoate. 4-Hydroxybenzoate + Pyruvate <=> Chorismate (R01302, EC 4.1.3.40). Catalysed by chorismate lyase: ubiC (TY21A_21040).
2) 4-Hydroxybenzoate + all-trans-Polyprenyl diphosphate => 4-Hydroxy-3-polyprenylbenzoate. all-trans-Polyprenyl diphosphate + 4-Hydroxybenzoate <=> 4-Hydroxy-3-polyprenylbenzoate + Diphosphate (R05000, EC 2.5.1.39). Catalysed by 4-hydroxybenzoate polyprenyltransferase: ubiA (TY21A_21045).
3) 4-Hydroxy-3-polyprenylbenzoate => 2-Polyprenylphenol. 2-Polyprenylphenol + CO2 <=> 4-Hydroxy-3-polyprenylbenzoate (R04985, EC 4.1.1.98). Catalysed by 4-hydroxy-3-polyprenylbenzoate decarboxylase: TY21A_16820; flavin prenyltransferase: TY21A_02585, TY21A_14260.
4) 2-Polyprenylphenol => 2-Polyprenyl-6-hydroxyphenol. 2-Polyprenylphenol + NADPH + H+ + Oxygen <=> 2-Polyprenyl-6-hydroxyphenol + NADP+ + H2O (R08768, EC 1.14.13.240). Catalysed by 2-polyprenylphenol 6-hydroxylase: TY21A_15040.
5) 2-Polyprenyl-6-hydroxyphenol => 2-Polyprenyl-6-methoxyphenol. 2-Polyprenyl-6-hydroxyphenol + S-Adenosyl-L-methionine <=> 2-Polyprenyl-6-methoxyphenol + S-Adenosyl-L-homocysteine (R08769, EC 2.1.1.222). Catalysed by 2-polyprenyl-6-hydroxyphenyl methylase / 3-demethylubiquinone-9 3-methyltransferase: TY21A_02985.
6) 2-Polyprenyl-6-methoxyphenol => 2-Methoxy-6-all-trans-polyprenyl-1,4-benzoquinol. 2-Polyprenyl-6-methoxyphenol + Oxygen <=> 2-Methoxy-6-all-trans-polyprenyl-1,4-benzoquinol + H2O (R12658, EC 1.14.13.-). Catalysed by 2-octaprenyl-6-methoxyphenol hydroxylase: TY21A_15045.
7) 2-Methoxy-6-all-trans-polyprenyl-1,4-benzoquinol => 5-Methoxy-2-methyl-3-(all-trans-polyprenyl)benzene-1,4-diol. S-Adenosyl-L-methionine + 2-Methoxy-6-all-trans-polyprenyl-1,4-benzoquinol <=> S-Adenosyl-L-homocysteine + 5-Methoxy-2-methyl-3-(all-trans-polyprenyl)benzene-1,4-diol (R09737, EC 2.1.1.201). Catalysed by demethylmenaquinone methyltransferase / 2-methoxy-6-polyprenyl-1,4-benzoquinol methylase: ubiE.
8) 5-Methoxy-2-methyl-3-(all-trans-polyprenyl)benzene-1,4-diol => 3-Demethylubiquinol. 5-Methoxy-2-methyl-3-(all-trans-polyprenyl)benzene-1,4-diol + Reduced acceptor + Oxygen <=> 3-Demethylubiquinol + Acceptor + H2O (R12067, EC 1.14.99.60). Catalysed by 3-demethoxyubiquinol 3-hydroxylase: ubiF (TY21A_11165).
9) 3-Demethylubiquinol => Ubiquinol. S-Adenosyl-L-methionine + 3-Demethylubiquinol <=> S-Adenosyl-L-homocysteine + Ubiquinol (R12657, EC 2.1.1.64). Catalysed by 2-polyprenyl-6-hydroxyphenyl methylase / 3-demethylubiquinone-9 3-methyltransferase: TY21A_02985.

## Ubiquinone biosynthesis, O2-independent, prokaryotes, chorismate (+ polyprenyl-PP) => ubiquinol (module M00989, complete in this genome)
1) Chorismate <=> 4-Hydroxybenzoate. Reaction R01302 (ubiC), as in step 1 of module M00117.
2) 4-Hydroxybenzoate + all-trans-Polyprenyl diphosphate => 4-Hydroxy-3-polyprenylbenzoate. Reaction R05000 (ubiA), as in step 2 of module M00117.
3) 4-Hydroxy-3-polyprenylbenzoate => 2-Polyprenylphenol. Reaction R04985 (TY21A_16820, TY21A_02585, TY21A_14260), as in step 3 of module M00117.
4) 2-Polyprenylphenol => 2-Polyprenyl-6-hydroxyphenol. 2-Polyprenylphenol + Prephenate + Acceptor <=> 2-Polyprenyl-6-hydroxyphenol + Phenylpyruvate + CO2 + Reduced acceptor (R13439, EC 1.97.1.15). Catalysed by 2-(all-trans-polyprenyl)phenol 6-hydroxylase (prephenate) UbiU: TY21A_16195; 2-(all-trans-polyprenyl)phenol 6-hydroxylase (prephenate) UbiV: TY21A_16200.
5) 2-Polyprenyl-6-hydroxyphenol => 2-Polyprenyl-6-methoxyphenol. Reaction R08769 (TY21A_02985), as in step 5 of module M00117.
6) 2-Polyprenyl-6-methoxyphenol => 2-Methoxy-6-all-trans-polyprenyl-1,4-benzoquinol. 2-Polyprenyl-6-methoxyphenol + Prephenate + Acceptor <=> 2-Methoxy-6-all-trans-polyprenyl-1,4-benzoquinol + Phenylpyruvate + CO2 + Reduced acceptor (R13440, EC 1.97.1.15). Catalysed by 2-(all-trans-polyprenyl)phenol 6-hydroxylase (prephenate) UbiU: TY21A_16195; 2-(all-trans-polyprenyl)phenol 6-hydroxylase (prephenate) UbiV: TY21A_16200.
7) 2-Methoxy-6-all-trans-polyprenyl-1,4-benzoquinol => 5-Methoxy-2-methyl-3-(all-trans-polyprenyl)benzene-1,4-diol. Reaction R09737 (ubiE), as in step 7 of module M00117.
8) 5-Methoxy-2-methyl-3-(all-trans-polyprenyl)benzene-1,4-diol => 3-Demethylubiquinol. 5-Methoxy-2-methyl-3-(all-trans-polyprenyl)benzene-1,4-diol + Prephenate + Acceptor <=> 3-Demethylubiquinol + Phenylpyruvate + CO2 + Reduced acceptor (R13441, EC 1.97.1.15). Catalysed by 2-(all-trans-polyprenyl)phenol 6-hydroxylase (prephenate) UbiU: TY21A_16195; 2-(all-trans-polyprenyl)phenol 6-hydroxylase (prephenate) UbiV: TY21A_16200.
9) 3-Demethylubiquinol => Ubiquinol. Reaction R12657 (TY21A_02985), as in step 9 of module M00117.

## Further reactions
- Phylloquinone => Phylloquinol. Phylloquinone + NADH + H+ <=> Phylloquinol + NAD+ (R03816, EC 1.6.5.2). Catalysed by NAD(P)H dehydrogenase (quinone): TY21A_09155; NAD(P)H dehydrogenase (quinone): TY21A_22660.
- Links 2-Polyprenyl-3-methyl-6-methoxy-1,4-benzoquinone and 2-Polyprenyl-3-methyl-5-hydroxy-6-methoxy-1,4-benzoquinone. 2-Polyprenyl-3-methyl-6-methoxy-1,4-benzoquinone + Reduced acceptor + Oxygen <=> 2-Polyprenyl-3-methyl-5-hydroxy-6-methoxy-1,4-benzoquinone + Acceptor + H2O (R08775, EC 1.14.13.-). Catalysed by 3-demethoxyubiquinol 3-hydroxylase: ubiF.
- Menaquinone => Menaquinol. Menaquinone + H+ + NADH <=> Menaquinol + NAD+ (R02964, EC 1.6.5.2). Catalysed by NAD(P)H dehydrogenase (quinone): TY21A_09155; NAD(P)H dehydrogenase (quinone): TY21A_22660.
- 2-Polyprenyl-6-methoxyphenol + Oxygen <=> 2-Polyprenyl-6-methoxy-1,4-benzoquinone + H2O (R08773, EC 1.14.13.-). Catalysed by 2-octaprenyl-6-methoxyphenol hydroxylase: TY21A_15045.
- 2-Polyprenyl-6-methoxy-1,4-benzoquinone + S-Adenosyl-L-methionine <=> 2-Polyprenyl-3-methyl-6-methoxy-1,4-benzoquinone + S-Adenosyl-L-homocysteine (R08774). Catalysed by demethylmenaquinone methyltransferase / 2-methoxy-6-polyprenyl-1,4-benzoquinol methylase: ubiE.

## Other genes on the map
- TY21A_16190: hypothetical protein [K24843]

## Compounds on the reference map, across all species
L-Tyrosine; 4-Hydroxybenzoate; p-Coumaroyl-CoA; Chorismate; Geranyl diphosphate; Geranylgeranyl diphosphate; Ubiquinol; Ubiquinone; trans-Cinnamate; Homogentisate; 4-Coumarate; Menaquinone; Isochorismate; 3-(4-Hydroxyphenyl)pyruvate; Phylloquinone; alpha-Tocopherol; gamma-Tocopherol; 2-Succinylbenzoate; 4-Hydroxybenzoyl-CoA; 2-Succinylbenzoyl-CoA; Phylloquinol; 1,4-Dihydroxy-2-naphthoate; (R)-3-(4-Hydroxyphenyl)lactate; 4-(beta-D-Glucosyloxy)benzoate; all-trans-Nonaprenyl diphosphate; Phytyl diphosphate; 2-Polyprenylphenol; (1R,6R)-6-Hydroxy-2-succinylcyclohexa-2,4-diene-1-carboxylate; Menaquinol; all-trans-Polyprenyl diphosphate; 4-Hydroxy-3-polyprenylbenzoate; Vitamin K1 epoxide; Spirodilactone; Geranylhydroquinone; 2-Phytyl-1,4-naphthoquinone; delta-Tocopherol; beta-Tocopherol; alpha-Tocotrienol; beta-Tocotrienol; gamma-Tocotrienol; delta-Tocotrienol; 1,4-Dihydroxy-2-naphthoyl-CoA; 2-Methyl-6-phytylquinol; 2,3-Dimethyl-5-phytylquinol; 2-Succinyl-5-enolpyruvyl-6-hydroxy-3-cyclohexene-1-carboxylate; Plastoquinol-9; Futalosine; Dehypoxanthine futalosine; Cyclic dehypoxanthine futalosine; 1,4-Dihydroxy-6-naphthoate; Shikonin; 2-Polyprenyl-6-hydroxyphenol; 2-Polyprenyl-6-methoxyphenol; 3,4-Dihydroxy-5-polyprenylbenzoate; 3-Methoxy-4-hydroxy-5-polyprenylbenzoate; 2-Polyprenyl-3-methyl-6-methoxy-1,4-benzoquinone; 2-Polyprenyl-3-methyl-5-hydroxy-6-methoxy-1,4-benzoquinone; 2-Methyl-6-solanyl-1,4-benzoquinol; Geranyl-hydroxybenzoate; 3''-Hydroxy-geranylhydroquinone; Deoxyshikonin; Dihydroechinofuran; Dihydroshikonofuran; Demethylmenaquinol; 2-Methoxy-6-all-trans-polyprenyl-1,4-benzoquinol; 5-Methoxy-2-methyl-3-(all-trans-polyprenyl)benzene-1,4-diol; 2,3-Epoxymenaquinone; 6-Geranylgeranyl-2-methylbenzene-1,4-diol; 6-Geranylgeranyl-2,3-dimethylbenzene-1,4-diol; 3-[(1-Carboxyvinyl)oxy]benzoate; 6-Amino-6-deoxyfutalosine; Demethylphylloquinol; 3-Demethylubiquinol; 2-Carboxy-1,4-naphthoquinone

## Modules complete in this genome
- Menaquinone biosynthesis, chorismate (+ polyprenyl-PP) => menaquinol (M00116)
- Ubiquinone biosynthesis, prokaryotes, chorismate (+ polyprenyl-PP) => ubiquinol (M00117)
- Ubiquinone biosynthesis, O2-independent, prokaryotes, chorismate (+ polyprenyl-PP) => ubiquinol (M00989)

## Related pathways
- Oxidative phosphorylation; Phenylalanine, tyrosine and tryptophan biosynthesis; Terpenoid backbone biosynthesis
